# Phosphatidylcholine Biosynthesis PC(16:1(9Z)/22:1(13Z)) (SMP0086860, PW087879)

Organism: Rattus norvegicus
Category: Metabolite Pathway / Metabolic

## Description
Phosphatidylcholines (PC) are a class of phospholipids that incorporate a phosphocholine headgroup into a diacylglycerol backbone. They are the most abundant phospholipid in eukaryotic cell membranes and has both structural and signalling roles. In eukaryotes, there exist two phosphatidylcholine biosynthesis pathways: the Kennedy pathway and the methylation pathway. The Kennedy pathway begins with the direct phosphorylation of free choline into phosphocholine followed by conversion into CDP-choline and subsequently phosphatidylcholine. It is the major synthesis route in animals. The methylation pathway involves the 3 successive methylations of phosphatidylethanolamine to form phosphatidylcholine. The first reaction of the Kennedy pathway involves the cytosol-localized enzyme choline/ethanolamine kinase catalyzing the conversion of choline into phosphocholine. Second, choline-phosphate cytidylyltransferase, localized to the endoplasmic reticulum membrane, catalyzes the conversion of phosphocholine to CDP-choline. Last, choline/ethanolaminephosphotransferase catalyzes phosphatidylcholine biosynthesis from CDP-choline. It requires either magnesium or manganese ions as cofactors. A parallel Kennedy pathway forms phosphatidylethanolamine from ethanolamine - the only difference being a different enzyme, ethanolamine-phosphate cytidylyltransferase, catalyzing the second step. Phosphatidylethanolamine is also synthesized from phosphatidylserine in the mitochondrial membrane by phosphatidylserine decarboxylase. Phosphatidylethanolamine funnels into the methylation pathway in which phosphatidylethanolamine N-methyltransferase (PEMT) then catalyzes three sequential N-methylation steps to convert phosphatidylethanolamine to phosphatidylcholine. PEMT uses S-adenosyl-L-methionine as a methyl donor.

## Steps
1. PS(16:1(9Z)/22:1(13Z)) => PE(16:1(9Z)/22:1(13Z)) + Carbon dioxide; enzyme: Phosphatidylserine decarboxylase proenzyme, mitochondrial (Pisd)
2. Transport: PE(16:1(9Z)/22:1(13Z)) [Endoplasmic Reticulum Membrane] => PE(16:1(9Z)/22:1(13Z)) [Mitochondrial membrane]
3. Transport: PE(16:1(9Z)/22:1(13Z)) [Mitochondrial Inner Membrane] => PE(16:1(9Z)/22:1(13Z)) [Mitochondrial membrane]
4. PE(16:1(9Z)/22:1(13Z)) + S-Adenosylmethionine => S-Adenosylhomocysteine + PE-NMe(16:1(9Z)/22:1(13Z)); enzyme: Phosphatidylethanolamine N-methyltransferase (Pemt)
5. PE-NMe(16:1(9Z)/22:1(13Z)) + S-Adenosylmethionine => S-Adenosylhomocysteine + PE-NMe2(16:1(9Z)/22:1(13Z)); enzyme: Phosphatidylethanolamine N-methyltransferase (Pemt); EC 2.1.1.71
6. PE-NMe2(16:1(9Z)/22:1(13Z)) + S-Adenosylmethionine => S-Adenosylhomocysteine + PC(16:1(9Z)/22:1(13Z)); enzyme: Phosphatidylethanolamine N-methyltransferase (Pemt); EC 2.1.1.71
7. Transport: PC(16:1(9Z)/22:1(13Z)) [Endoplasmic Reticulum Membrane] => PC(16:1(9Z)/22:1(13Z)) [Mitochondrial membrane]
8. Ethanolamine + Adenosine triphosphate => Adenosine diphosphate + Hydrogen Ion + O-Phosphoethanolamine; enzyme: Choline/ethanolamine kinase (Chka); EC 2.7.1.82
9. Cytidine triphosphate + O-Phosphoethanolamine => CDP-Ethanolamine + Pyrophosphate; enzyme: Ethanolamine-phosphate cytidylyltransferase (Pcyt2); EC 2.7.7.14
10. CDP-Ethanolamine + DG(16:1(9Z)/22:1(13Z)/0:0) => Cytidine monophosphate + PE(16:1(9Z)/22:1(13Z)); enzyme: Cholinephosphotransferase 1 (Chpt1)
11. Choline + Adenosine triphosphate => Adenosine diphosphate + Phosphorylcholine; enzyme: Choline/ethanolamine kinase (Chka)
12. Cytidine triphosphate + Phosphorylcholine => CDP-Choline + Pyrophosphate; enzyme: Choline-phosphate cytidylyltransferase (Pcyt1a); EC 2.7.7.15
13. DG(16:1(9Z)/22:1(13Z)/0:0) + CDP-Choline => Cytidine monophosphate + Hydrogen Ion + PC(16:1(9Z)/22:1(13Z)); enzyme: Cholinephosphotransferase 1 (Chpt1)

## Proteins
Phosphatidylethanolamine N-methyltransferase (Pemt, Q08388); Phosphatidylserine decarboxylase proenzyme, mitochondrial (Pisd, D3ZAW2); Choline-phosphate cytidylyltransferase A (Pcyt1a, P19836); Ethanolamine-phosphate cytidylyltransferase (Pcyt2, O88637); Choline kinase alpha (Chka, Q01134); Cholinephosphotransferase 1 (Chpt1, Q66H21)

## Metabolites
Adenosine diphosphate; Adenosine triphosphate; CDP-Choline; CDP-Ethanolamine; Carbon dioxide; Choline; Cytidine monophosphate; Cytidine triphosphate; DG(16:1(9Z)/22:1(13Z)/0:0); Ethanolamine; Hydrogen Ion; O-Phosphoethanolamine; PC(16:1(9Z)/22:1(13Z)); PE(16:1(9Z)/22:1(13Z)); PE-NMe(16:1(9Z)/22:1(13Z)); PE-NMe2(16:1(9Z)/22:1(13Z)); PS(16:1(9Z)/22:1(13Z)); Phosphorylcholine; Pyrophosphate; S-Adenosylhomocysteine; S-Adenosylmethionine

## References
PMID 10493918, PMID 15489334, PMID 22673903, PMID 2166941, PMID 8381041